A KEGG organism pathway
Organism: Buchnera aphidicola (Aphis glycines) (Prokaryotes > Bacteria > Enterobacteria > Buchnera)
The steps and any description are KEGG's general ones. This genome's genes are matched to them by orthology.

## Reaction sequence 1
(1) Sulfate => Adenylyl sulfate. ATP + Sulfate <=> Diphosphate + Adenylyl sulfate (R00529, EC 2.7.7.4). Catalysed by sulfate adenylyltransferase subunit 1: cysN (IX46_02190); sulfate adenylyltransferase subunit 2: IX46_02195.
(2) Adenylyl sulfate => 3'-Phosphoadenylyl sulfate. ATP + Adenylyl sulfate <=> ADP + 3'-Phosphoadenylyl sulfate (R00509, EC 2.7.1.25). Catalysed by adenylylsulfate kinase: IX46_02185.
(3) 3'-Phosphoadenylyl sulfate => Sulfite. Thioredoxin + 3'-Phosphoadenylyl sulfate <=> Thioredoxin disulfide + Sulfite + Adenosine 3',5'-bisphosphate (R02021, EC 1.8.4.8). Catalysed by phosphoadenosine phosphosulfate reductase: IX46_02205.
(4) Sulfite => Hydrogen sulfide. Hydrogen sulfide + 3 NADP+ + 3 H2O <=> Sulfite + 3 NADPH + 3 H+ (R00858, EC 1.8.1.2). Catalysed by sulfite reductase (NADPH) flavoprotein alpha-component: cysJ (IX46_02215); sulfite reductase (NADPH) hemoprotein beta-component: IX46_02210.

## Further reactions
  Hydrogen sulfide => L-Cysteine. O-Acetyl-L-serine + Hydrogen sulfide <=> L-Cysteine + Acetate (R00897, EC 2.5.1.47). Catalysed by cysteine synthase: IX46_00340.

The pathway described above: Sulfur cycle - Buchnera aphidicola (Aphis glycines)
KEGG pathway baph01320
Class: Pathway map

Sulfur is one of the six most common chemical elements CHNOPS that constitute living organisms. This map shows a biogeochemical cycle of sulfur compounds and how different microorganisms are responsible for chemical transformations under different environments including atmospheric, hydrospheric and lithospheric environments. Details of chemical reactions and responsible enzymes are shown in map00920 for Sulfur metabolism. Here chemical transformations are represented by KEGG modules, including sulfur reduction from elemental sulfur to hydrogen sulfide by sulfur-reducing bacteria and archaea, sulfide oxidation from hydrogen sulfide to elemental sulfur by sulfur-oxidizing phototrophs, sulfur oxidataion from thiosulfate to sulfate by sulfur-oxidizing chemotrophs, dissimilatory sulfate reduction by sulfate-reducing bacteria and archaea, and assimilatory sulfate reduction by both prokaryotes and eukaryotes excluding animals.

## Modules complete in this genome
  Cysteine biosynthesis, serine => cysteine (M00021)
  Assimilatory sulfate reduction, sulfate => H2S (M00176)
